BiGGr 562_60261: Inorganic Ion Transport and Metabolism
Organism: Escherichia coli (genome 562.60261)
118 reactions and 80 genes.
The model file names no subsystems; reactions are grouped by the subsystem or pathway that their identifiers have in BiGG, VMH, KEGG or MetaCyc, so a group may be only a fragment of its pathway.

reaction | equation | compartment | EC | gene rule | PMID
sulfate transport via ABC system (periplasm) | ATP(4-) [cytosol] + H2O [cytosol] + sulfate [periplasm] → ADP(3-) [cytosol] + hydron [cytosol] + phosphate [cytosol] + sulfate [cytosol] | several | 3.6.3.25 | (GGGBLJAH_02949 and GGGBLJAH_02950 and GGGBLJAH_02948 and GGGBLJAH_02951) or (GGGBLJAH_01344 and GGGBLJAH_01345 and GGGBLJAH_01343) or (GGGBLJAH_02948 and GGGBLJAH_02949 and GGGBLJAH_02950 and GGGBLJAH_00034) | -
nitrite transport in via proton symport, reversible (periplasm) | hydron [periplasm] + nitrite [periplasm] ⇌ hydron [cytosol] + nitrite [cytosol] | several | - | GGGBLJAH_01778 or GGGBLJAH_03933 | -
chloride transport out via proton antiport (2:1) (periplasm) | 2 chloride [periplasm] + hydron [cytosol] → 2 chloride [cytosol] + hydron [periplasm] | several | - | GGGBLJAH_00677 | -
potassium transport in via proton symport (periplasm) | hydron [periplasm] + potassium(1+) [periplasm] → hydron [cytosol] + potassium(1+) [cytosol] | several | - | (GGGBLJAH_04450 and GGGBLJAH_01851 and GGGBLJAH_03868) or GGGBLJAH_01803 or GGGBLJAH_04353 | -
selenate glutathione reductase | 4 glutathionate(1-) + 2 hydron + selenite(2-) → selenodiglutathione(2-) + glutathione disulfide(2-) + 3 H2O | cytosol | - | - | -
selenate glutathione reductase II | selenodiglutathione(2-) + hydron + NADPH(4-) → glutathioselenol(1-) + glutathionate(1-) + NADP(3-) | cytosol | - | - | -
selenate glutathione reductase III | glutathioselenol(1-) + NADPH(4-) → glutathionate(1-) + NADP(3-) + selanide | cytosol | - | - | -
arsenate reductase | arsenate(3-) + 2 glutathionate(1-) → arsenite(3-) + glutathione disulfide(2-) + H2O | cytosol | 1.20.4.1 | GGGBLJAH_03012 | -
magnesium (Mg+2) transport in/out via proton antiport (periplasm) | 2 hydron [cytosol] + magnesium(2+) [periplasm] ⇌ 2 hydron [periplasm] + magnesium(2+) [cytosol] | several | - | - | -
Ferroxamine (minus Fe3) secretion (to extracellular) | Ferroxamine minus Fe(3) [periplasm] + hydron [periplasm] → Ferroxamine minus Fe(3) [extracellular space] + hydron [cytosol] | several | - | - | -
Ferroxamine Fe3-loading reaction (spontaneous) | Ferroxamine minus Fe(3) + iron(3+) → Generic ferrioxamine-Fe-III | extracellular space | - | none (spontaneous) | -
aerobactin secretion (to periplasm) | aerobactinate(3-) [cytosol] + hydron [periplasm] → aerobactinate(3-) [periplasm] + hydron [cytosol] | several | - | - | -
enterochelin transport (secretion periplasm) | enterobactin [periplasm] + hydron [periplasm] → enterobactin [extracellular space] + hydron [cytosol] | several | - | GGGBLJAH_03627 | -
Enterobactin Fe(III) binding (spontaneous) | enterobactin + iron(3+) → Fe-enterobactin | extracellular space | - | none (spontaneous) | -
Fe(III)hydroxamate unloaded secretion (extracellular) | Fe(III)hydoxamate, unloaded [periplasm] + hydron [periplasm] → Fe(III)hydoxamate, unloaded [extracellular space] + hydron [cytosol] | several | - | - | -
Fe(III) hydroxamate Fe-loading reaction (spontaneaous) | Fe(III)hydoxamate, unloaded + iron(3+) → Fe(III)hydroxamate | extracellular space | - | none (spontaneous) | -
Ferroxamine (minus Fe3) secretion (to periplasm) | Ferroxamine minus Fe(3) [cytosol] + hydron [periplasm] → Ferroxamine minus Fe(3) [periplasm] + hydron [cytosol] | several | - | - | -
Ferrichrome (minus Fe) secretion (to periplasm) | Ferrichrome minus Fe(III) [cytosol] + hydron [periplasm] → Ferrichrome minus Fe(III) [periplasm] + hydron [cytosol] | several | - | - | -
Ferrichrome (minus Fe) secretion (to extracellular) | Ferrichrome minus Fe(III) [periplasm] + hydron [periplasm] → Ferrichrome minus Fe(III) [extracellular space] + hydron [cytosol] | several | - | - | -
Ferrichrome Fe(III)-loading reaction (spontaneous) | Ferrichrome minus Fe(III) + iron(3+) → Ferrichrome | extracellular space | - | none (spontaneous) | -
ferroxidase | 4 iron(2+) + 4 hydron + dioxygen → 4 iron(3+) + 2 H2O | periplasm | 1.16.3.1 | GGGBLJAH_00644 or GGGBLJAH_03902 | -
iron (III) transport via ABC system (periplasm to cytoplasm) | ATP(4-) [cytosol] + iron(3+) [periplasm] + H2O [cytosol] → ADP(3-) [cytosol] + iron(3+) [cytosol] + hydron [cytosol] + phosphate [cytosol] | several | 3.6.3.30 | - | -
cadmium (Cd+2) transport out via proton antiport (periplasm) | cadmium(2+) [cytosol] + hydron [periplasm] → cadmium(2+) [periplasm] + hydron [cytosol] | several | - | GGGBLJAH_00031 or GGGBLJAH_01331 | -
cadmium (+2) transport in via permease (no H+) | cadmium(2+) [periplasm] → cadmium(2+) [cytosol] | several | - | GGGBLJAH_03631 | -
Cadmium (Cd+2) ABC transporter (periplasm) | ATP(4-) [cytosol] + cadmium(2+) [cytosol] + H2O [cytosol] → ADP(3-) [cytosol] + cadmium(2+) [periplasm] + hydron [cytosol] + phosphate [cytosol] | several | 3.6.3.3, 3.6.3.46 | GGGBLJAH_04025 | -
iron (II) transport in via proton symport (periplasm) | iron(2+) [periplasm] + hydron [periplasm] → iron(2+) [cytosol] + hydron [cytosol] | several | - | GGGBLJAH_02922 | -
iron (Fe+2) transport out via proton antiport (periplasm) | iron(2+) [cytosol] + hydron [periplasm] → iron(2+) [periplasm] + hydron [cytosol] | several | - | GGGBLJAH_00031 | -
iron (II) transport via ABC system (periplasm) | ATP(4-) [cytosol] + iron(2+) [periplasm] + H2O [cytosol] → ADP(3-) [cytosol] + iron(2+) [cytosol] + hydron [cytosol] + phosphate [cytosol] | several | - | GGGBLJAH_03969 | -
iron (+2) transport in via permease (no H+) | iron(2+) [periplasm] → iron(2+) [cytosol] | several | - | GGGBLJAH_03631 | -
Coprogen unloaded secretion | Coprogen unloaded (no Fe(III)) [cytosol] + hydron [periplasm] → Coprogen unloaded (no Fe(III)) [periplasm] + hydron [cytosol] | several | - | - | -
Coprogen unloaded secretion (extracellular) | Coprogen unloaded (no Fe(III)) [periplasm] + hydron [periplasm] → Coprogen unloaded (no Fe(III)) [extracellular space] + hydron [cytosol] | several | - | - | -
Coprogen Fe-loading reaction (spontaneaous) | Coprogen unloaded (no Fe(III)) + iron(3+) → Coprogen | extracellular space | - | none (spontaneous) | -
sodium proton antiporter (H:NA is 1.5) (periplasm) | 3 hydron [periplasm] + 2 sodium(1+) [cytosol] → 3 hydron [cytosol] + 2 sodium(1+) [periplasm] | several | - | GGGBLJAH_01731 | -
calcium / sodium antiporter (1:1) | calcium(2+) [cytosol] + sodium(1+) [periplasm] ⇌ calcium(2+) [periplasm] + sodium(1+) [cytosol] | several | - | GGGBLJAH_03782 | -
sodium proton antiporter (H:NA is 2) (periplasm) | 2 hydron [periplasm] + sodium(1+) [cytosol] → 2 hydron [cytosol] + sodium(1+) [periplasm] | several | - | GGGBLJAH_00538 | -
sodium transport out via proton antiport (cytoplasm to periplasm) | hydron [periplasm] + sodium(1+) [cytosol] → hydron [cytosol] + sodium(1+) [periplasm] | several | - | GGGBLJAH_01425 or GGGBLJAH_01770 | -
zinc (Zn+2) transport out via proton antiport (periplasm) | hydron [periplasm] + zinc(2+) [cytosol] → hydron [cytosol] + zinc(2+) [periplasm] | several | - | GGGBLJAH_00031 or GGGBLJAH_01331 | -
zinc (Zn+2) transport via ABC system (periplasm) | ATP(4-) [cytosol] + H2O [cytosol] + zinc(2+) [periplasm] → ADP(3-) [cytosol] + hydron [cytosol] + phosphate [cytosol] + zinc(2+) [cytosol] | several | 3.6.3.5 | GGGBLJAH_02421 and GGGBLJAH_02420 and GGGBLJAH_02419 | -
Zinc (Zn+2) ABC transporter, efflux (periplasm) | ATP(4-) [cytosol] + H2O [cytosol] + zinc(2+) [cytosol] → ADP(3-) [cytosol] + hydron [cytosol] + phosphate [cytosol] + zinc(2+) [periplasm] | several | 3.6.3.5 | GGGBLJAH_04025 | -
zinc transport in via permease (no H+) | zinc(2+) [periplasm] → zinc(2+) [cytosol] | several | - | GGGBLJAH_03631 | -
potassium transport out via proton antiport (periplasm) | hydron [periplasm] + potassium(1+) [cytosol] → hydron [cytosol] + potassium(1+) [periplasm] | several | - | GGGBLJAH_03916 or GGGBLJAH_00570 or GGGBLJAH_01770 or GGGBLJAH_01425 | -
Potassium ABC transporter (periplasm) | ATP(4-) [cytosol] + H2O [cytosol] + potassium(1+) [periplasm] → ADP(3-) [cytosol] + hydron [cytosol] + potassium(1+) [cytosol] + phosphate [cytosol] | several | 3.6.3.10, 3.6.3.12 | GGGBLJAH_01271 and GGGBLJAH_01270 and GGGBLJAH_01269 | -
Fe(III)hydroxamate unloaded secretion | Fe(III)hydoxamate, unloaded [cytosol] + hydron [periplasm] → Fe(III)hydoxamate, unloaded [periplasm] + hydron [cytosol] | several | - | - | -
mercury (Hg+2) transport out via proton antiport (periplasm) | hydron [periplasm] + mercury(2+) [cytosol] → hydron [cytosol] + mercury(2+) [periplasm] | several | - | GGGBLJAH_00031 | -
sulfate transport in via proton symport (periplasm to cytoplasm) | hydron [periplasm] + sulfate [periplasm] → hydron [cytosol] + sulfate [cytosol] | several | - | GGGBLJAH_02940 | -
Cuprous Oxidase (Cu+1) | 4 copper(1+) + 4 hydron + dioxygen → 4 copper(2+) + 2 H2O | periplasm | 1.16.3 | GGGBLJAH_00644 | -
copper transport in via permease (no H+) | copper(2+) [periplasm] → copper(2+) [cytosol] | several | - | GGGBLJAH_03631 | -
Copper (Cu+2) ABC transporter (periplasm) | ATP(4-) [cytosol] + copper(2+) [cytosol] + H2O [cytosol] → ADP(3-) [cytosol] + copper(2+) [periplasm] + hydron [cytosol] + phosphate [cytosol] | several | 3.6.3, 3.6.3.4 | GGGBLJAH_04025 | -
cobalt (Co+2) transport out via proton antiport (periplasm) | cobalt(2+) [cytosol] + hydron [periplasm] → cobalt(2+) [periplasm] + hydron [cytosol] | several | - | GGGBLJAH_01331 or GGGBLJAH_00031 | -
cobalt transport in via permease (no H+) | cobalt(2+) [periplasm] → cobalt(2+) [cytosol] | several | - | GGGBLJAH_03631 or GGGBLJAH_04417 | -
Cobalt (Co+2) ABC transporter (periplasm) | ATP(4-) [cytosol] + cobalt(2+) [cytosol] + H2O [cytosol] → ADP(3-) [cytosol] + cobalt(2+) [periplasm] + hydron [cytosol] + phosphate [cytosol] | several | - | GGGBLJAH_04025 | -
calcium (Ca+2) transport out via proton antiport (periplasm) | calcium(2+) [cytosol] + hydron [periplasm] → calcium(2+) [periplasm] + hydron [cytosol] | several | - | GGGBLJAH_01770 | -
nickle (Ni+2) transport out via proton antiport (periplasm) | hydron [periplasm] + nickel(2+) [cytosol] → hydron [cytosol] + nickel(2+) [periplasm] | several | - | GGGBLJAH_00031 or GGGBLJAH_01331 | -
nickel transport via ABC system (uptake, periplasm) | ATP(4-) [cytosol] + H2O [cytosol] + nickel(2+) [periplasm] → ADP(3-) [cytosol] + hydron [cytosol] + nickel(2+) [cytosol] + phosphate [cytosol] | several | 3.6.3.24 | (GGGBLJAH_04054 and GGGBLJAH_04050 and GGGBLJAH_04053 and GGGBLJAH_04051 and GGGBLJAH_04052) or GGGBLJAH_00380 | -
Nickle (Ni+2) ABC transporter (periplasm) | ATP(4-) [cytosol] + H2O [cytosol] + nickel(2+) [cytosol] → ADP(3-) [cytosol] + hydron [cytosol] + nickel(2+) [periplasm] + phosphate [cytosol] | several | 3.6.3.24 | GGGBLJAH_04025 | -
nickel (+2) transport in via permease (no H+) | nickel(2+) [periplasm] → nickel(2+) [cytosol] | several | - | GGGBLJAH_04417 | -
manganese (Mn+2) transport out via proton antiport (periplasm) | hydron [periplasm] + manganese(2+) [cytosol] → hydron [cytosol] + manganese(2+) [periplasm] | several | - | GGGBLJAH_00031 or GGGBLJAH_01331 | -
manganese transport in via permease (no H+) | manganese(2+) [periplasm] → manganese(2+) [cytosol] | several | - | GGGBLJAH_03631 | -
phosphate reversible transport via symport (periplasm) | hydron [periplasm] + phosphate [periplasm] → hydron [cytosol] + phosphate [cytosol] | several | - | GGGBLJAH_04065 or GGGBLJAH_03581 | -
nitrate transport in via nitrite antiport (periplasm) | nitrite [cytosol] + nitrate [periplasm] → nitrite [periplasm] + nitrate [cytosol] | several | - | GGGBLJAH_01778 or GGGBLJAH_01983 | -
Thiosulfate transport via ABC system (periplasm) | Thiosulfate [periplasm] + ATP(4-) [cytosol] + H2O [cytosol] → Thiosulfate [cytosol] + ADP(3-) [cytosol] + hydron [cytosol] + phosphate [cytosol] | several | - | (GGGBLJAH_02949 and GGGBLJAH_02948 and GGGBLJAH_02950 and GGGBLJAH_00034) or (GGGBLJAH_02948 and GGGBLJAH_02951 and GGGBLJAH_02950 and GGGBLJAH_02949) | -
Ferroxamine transport via ABC system (periplasm) | Generic ferrioxamine-Fe-III [periplasm] + ATP(4-) [cytosol] + H2O [cytosol] → Generic ferrioxamine-Fe-III [cytosol] + ADP(3-) [cytosol] + hydron [cytosol] + phosphate [cytosol] | several | - | GGGBLJAH_00674 and GGGBLJAH_00675 and GGGBLJAH_00673 | -
Ferroxamine reductase | 2 Generic ferrioxamine-Fe-III + FADH2(2-) → FAD + 2 Ferroxamine minus Fe(3) + 2 iron(2+) + 2 hydron | cytosol | - | GGGBLJAH_00478 | -
Ferroxamine reductase | 2 Generic ferrioxamine-Fe-III + FMNH2(2-) → 2 Ferroxamine minus Fe(3) + FMN + 2 iron(2+) + 2 hydron | cytosol | - | GGGBLJAH_00478 | -
Ferroxamine reductase | 2 Generic ferrioxamine-Fe-III + 1,5-dihydroriboflavin → 2 Ferroxamine minus Fe(3) + 2 iron(2+) + 2 hydron + riboflavin | cytosol | - | GGGBLJAH_00478 | -
Fe-enterobactin transport via ABC system (periplasm) | Fe-enterobactin [periplasm] + ATP(4-) [cytosol] + H2O [cytosol] → Fe-enterobactin [cytosol] + ADP(3-) [cytosol] + hydron [cytosol] + phosphate [cytosol] | several | - | GGGBLJAH_01179 and GGGBLJAH_01182 and GGGBLJAH_01180 and GGGBLJAH_01178 | -
Fe-enterobactin reduction (Fe(III)-unloading) | 2 Fe-enterobactin + FADH2(2-) → FAD + 2 enterobactin + 2 iron(2+) + 2 hydron | cytosol | - | - | -
Enterochelin Esterase | enterobactin + 3 H2O → 3 N-(2,3-dihydroxybenzoyl)-L-serinate + 3 hydron | cytosol | 3.1.1 | GGGBLJAH_01174 | -
Fe-enterobactin reduction (Fe(III)-unloading) | 2 Fe-enterobactin + 1,5-dihydroriboflavin → 2 enterobactin + 2 iron(2+) + 2 hydron + riboflavin | cytosol | - | - | -
Fe-enterobactin reduction (Fe(III)-unloading) | 2 Fe-enterobactin + FMNH2(2-) → FMN + 2 enterobactin + 2 iron(2+) + 2 hydron | cytosol | - | - | -
Enterochelin Esterase (Fe containing) | Fe-enterobactin + H2O → 2-3-dihydroxybenzoylserine trimer-Fe-III | cytosol | - | GGGBLJAH_01174 | -
Fe(III)-(2,3-dihydroxybenzoylserine)3 reductase via NADPH | 2 2-3-dihydroxybenzoylserine trimer-Fe-III + NADPH(4-) → 2 2-3-dihydroxybenzoylserine trimer + 2 iron(2+) + 3 hydron + NADP(3-) | cytosol | - | GGGBLJAH_03660 | -
Fe-enterobactin reduction via nadph | 2 Fe-enterobactin + NADPH(4-) → 2 enterobactin + 2 iron(2+) + hydron + NADP(3-) | cytosol | - | GGGBLJAH_03660 | -
Ferrichrome transport via ABC system (periplasm) | Ferrichrome [periplasm] + ATP(4-) [cytosol] + H2O [cytosol] → Ferrichrome [cytosol] + ADP(3-) [cytosol] + hydron [cytosol] + phosphate [cytosol] | several | - | GGGBLJAH_00675 and GGGBLJAH_00674 and GGGBLJAH_00673 | -
Ferrichrome reductase | 2 Ferrichrome + FADH2(2-) → FAD + 2 Ferrichrome minus Fe(III) + 2 iron(2+) + 2 hydron | cytosol | - | - | -
Ferrichrome reductase | 2 Ferrichrome + FMNH2(2-) → 2 Ferrichrome minus Fe(III) + FMN + 2 iron(2+) + 2 hydron | cytosol | - | - | -
Ferrichrome reductase | 2 Ferrichrome + 1,5-dihydroriboflavin → 2 Ferrichrome minus Fe(III) + 2 iron(2+) + 2 hydron + riboflavin | cytosol | - | - | -
Cyanide sulfurtransferase (periplasmic) | Thiosulfate + hydrogen cyanide → hydron + sulfite + thiocyanate | periplasm | - | GGGBLJAH_01868 | -
Copper (Cu +1) ABC transporter (periplasm) | ATP(4-) [cytosol] + copper(1+) [cytosol] + H2O [cytosol] → ADP(3-) [cytosol] + copper(1+) [periplasm] + hydron [cytosol] + phosphate [cytosol] | several | 3.6.3.54 | GGGBLJAH_01021 | -
Mercury (Hg+2) ABC transporter (periplasm) | ATP(4-) [cytosol] + H2O [cytosol] + mercury(2+) [cytosol] → ADP(3-) [cytosol] + hydron [cytosol] + mercury(2+) [periplasm] + phosphate [cytosol] | several | - | GGGBLJAH_04025 | -
Aerobactin reductase | 2 Aerobactin + FADH2(2-) → FAD + 2 aerobactinate(3-) + 2 iron(2+) + 2 hydron | cytosol | - | - | -
Aerobactin reductase | 2 Aerobactin + FMNH2(2-) → FMN + 2 aerobactinate(3-) + 2 iron(2+) + 2 hydron | cytosol | - | - | -
Aerobactin reductase | 2 Aerobactin + 1,5-dihydroriboflavin → 2 aerobactinate(3-) + 2 iron(2+) + 2 hydron + riboflavin | cytosol | - | - | -
silver transport out via proton antiport | silver(1+) [cytosol] + hydron [extracellular space] → silver(1+) [extracellular space] + hydron [cytosol] | several | - | GGGBLJAH_01159 and GGGBLJAH_01161 and GGGBLJAH_01160 and GGGBLJAH_01162 | -
Coprogen(Fe(III)) reductase | 2 Coprogen + FADH2(2-) → 2 Coprogen unloaded (no Fe(III)) + FAD + 2 iron(2+) + 2 hydron | cytosol | - | - | -
Coprogen(Fe(III)) reductase | 2 Coprogen + FMNH2(2-) → 2 Coprogen unloaded (no Fe(III)) + FMN + 2 iron(2+) + 2 hydron | cytosol | - | - | -
Coprogen(Fe(III)) reductase | 2 Coprogen + 1,5-dihydroriboflavin → 2 Coprogen unloaded (no Fe(III)) + 2 iron(2+) + 2 hydron + riboflavin | cytosol | - | - | -
ammonia reversible transport (periplasm) | ammonium [periplasm] ⇌ ammonium [cytosol] | several | - | GGGBLJAH_00989 | -
phosphate transport via ABC system (uptake, periplasm) | ATP(4-) [cytosol] + H2O [cytosol] + phosphate [periplasm] → ADP(3-) [cytosol] + hydron [cytosol] + 2 phosphate [cytosol] | several | 3.6.3.27 | GGGBLJAH_04331 and GGGBLJAH_04333 and GGGBLJAH_04334 and GGGBLJAH_04332 | -
tungstate transport via ABC system (periplasm) | ATP(4-) [cytosol] + H2O [cytosol] + tungstate [periplasm] → ADP(3-) [cytosol] + hydron [cytosol] + phosphate [cytosol] + tungstate [cytosol] | several | 3.6.3.55 | GGGBLJAH_01344 and GGGBLJAH_01345 and GGGBLJAH_01343 | -
molybdate transport via ABC system (periplasm) | ATP(4-) [cytosol] + H2O [cytosol] + molybdate [periplasm] → ADP(3-) [cytosol] + hydron [cytosol] + molybdate [cytosol] + phosphate [cytosol] | several | 3.6.3.29 | (GGGBLJAH_01344 and GGGBLJAH_01345 and GGGBLJAH_01343) or (GGGBLJAH_02948 and GGGBLJAH_02949 and GGGBLJAH_02950 and GGGBLJAH_00034) or (GGGBLJAH_02951 and GGGBLJAH_02948 and GGGBLJAH_02949 and GGGBLJAH_02950) | -
Magnesium (Mg+2) ABC transporter (ubtake, periplasm) | ATP(4-) [cytosol] + H2O [cytosol] + magnesium(2+) [periplasm] → ADP(3-) [cytosol] + hydron [cytosol] + magnesium(2+) [cytosol] + phosphate [cytosol] | several | 3.6.3.2 | GGGBLJAH_00380 | -
Ferric-dicitrate transport via ABC system (periplasm) | Fe(III)hydroxamate [periplasm] + ATP(4-) [cytosol] + H2O [cytosol] → Fe(III)hydroxamate [cytosol] + ADP(3-) [cytosol] + hydron [cytosol] + phosphate [cytosol] | several | - | GGGBLJAH_00673 and GGGBLJAH_00674 and GGGBLJAH_00675 | -
Fe(III)hydroxamate reductase | 2 Fe(III)hydroxamate + FMNH2(2-) → 2 Fe(III)hydoxamate, unloaded + FMN + 2 iron(2+) + 2 hydron | cytosol | - | - | -
Fe(III)hydroxamate reductase | 2 Fe(III)hydroxamate + 1,5-dihydroriboflavin → 2 Fe(III)hydoxamate, unloaded + 2 iron(2+) + 2 hydron + riboflavin | cytosol | - | - | -
Fe(III)hydroxamate reductase | 2 Fe(III)hydroxamate + FADH2(2-) → FAD + 2 Fe(III)hydoxamate, unloaded + 2 iron(2+) + 2 hydron | cytosol | - | - | -
magnesium (+2) transport in via diffusion | magnesium(2+) [periplasm] → magnesium(2+) [cytosol] | several | - | GGGBLJAH_04417 | -
23dhbsz3 Fe III transport via ABC system periplasm | 2-3-dihydroxybenzoylserine trimer-Fe-III [periplasm] + ATP(4-) [cytosol] + H2O [cytosol] → 2-3-dihydroxybenzoylserine trimer-Fe-III [cytosol] + ADP(3-) [cytosol] + hydron [cytosol] + phosphate [cytosol] | several | - | GGGBLJAH_01178 and GGGBLJAH_01179 and GGGBLJAH_01180 and GGGBLJAH_01182 | -
selenatenate transport via ABC system (periplasm) | ATP(4-) [cytosol] + H2O [cytosol] + selenate [periplasm] → ADP(3-) [cytosol] + hydron [cytosol] + phosphate [cytosol] + selenate [cytosol] | several | - | (GGGBLJAH_02949 and GGGBLJAH_02948 and GGGBLJAH_02951 and GGGBLJAH_02950) or (GGGBLJAH_02949 and GGGBLJAH_02948 and GGGBLJAH_00034 and GGGBLJAH_02950) | -
selenate reductase | menaquinol-8 + selenate → H2O + menaquinone-8 + selenite(2-) | cytosol | - | GGGBLJAH_02127 and GGGBLJAH_02128 and GGGBLJAH_02126 and GGGBLJAH_02125 | -
chloride ion transport in via diffusion (periplasm) | chloride [periplasm] → chloride [cytosol] | several | - | GGGBLJAH_02130 | -
phosphate export via facillated diffusion (periplasm) | phosphate [cytosol] → phosphate [periplasm] | several | - | GGGBLJAH_00137 | -
Ferric-dicitrate reductase via nadph | 2 Fe(III)dicitrate + NADPH(4-) → 4 citrate(3-) + 2 iron(2+) + hydron + NADP(3-) | cytosol | - | GGGBLJAH_03660 | -
aminoalkylphosphonate N-acetyltransferase | acetyl-CoA(4-) + (aminomethyl)phosphonate(1-) → (acetamidomethyl)phosphonate(1-) + coenzyme A(4-) | cytosol | - | GGGBLJAH_00212 | -
selenite ABC transporter (periplasm) | ATP(4-) [cytosol] + H2O [cytosol] + selenite(2-) [periplasm] → ADP(3-) [cytosol] + hydron [cytosol] + phosphate [cytosol] + selenite(2-) [cytosol] | several | - | (GGGBLJAH_02949 and GGGBLJAH_02948 and GGGBLJAH_02951 and GGGBLJAH_02950) or (GGGBLJAH_02949 and GGGBLJAH_02948 and GGGBLJAH_00034 and GGGBLJAH_02950) | -
o2 transport via diffusion (periplasm) | dioxygen [periplasm] ⇌ dioxygen [cytosol] | several | - | none (spontaneous) | -
Hydrogen sulfide oxidation | hydrogen sulfide + 2 dioxygen → 2 hydron + sulfate | cytosol | - | - | -
FMNH2-dependent monooxygenase | FMNH2(2-) + isethionate + dioxygen → FMN + (Z)-1,2-ethenediol + H2O + hydron + sulfite | cytosol | - | GGGBLJAH_01519 | -
FMNH2-dependent monooxygenase (ethanesulfonate) | ethanesulfonate + FMNH2(2-) + dioxygen → FMN + acetaldehyde + H2O + hydron + sulfite | cytosol | - | GGGBLJAH_01519 | -
FMNH2-dependent monooxygenase (butanesulfonate) | butane-1-sulfonate + FMNH2(2-) + dioxygen → FMN + butanal + H2O + hydron + sulfite | cytosol | - | GGGBLJAH_01519 | -
FMNH2-dependent monooxygenase (sulfoacetate) | FMNH2(2-) + dioxygen + sulfonatoacetate → FMN + glyoxylate + H2O + hydron + sulfite | cytosol | - | GGGBLJAH_01519 | -
FMNH2-dependent monooxygenase (methanesulfonate) | FMNH2(2-) + methanesulfonate + dioxygen → FMN + formaldehyde + H2O + hydron + sulfite | cytosol | - | GGGBLJAH_01519 | -
NO transport (diffusion) | nitric oxide [periplasm] ⇌ nitric oxide [cytosol] | several | - | none (spontaneous) | -
nitrious oxide transport (diffusion) | dinitrogen oxide [periplasm] ⇌ dinitrogen oxide [cytosol] | several | - | none (spontaneous) | -
Aerobactin Fe-loading reaction (spontaneous) | aerobactinate(3-) + iron(3+) → Aerobactin | extracellular space | - | none (spontaneous) | -
SO2 transport via diffusion (periplasm) | sulfur dioxide [periplasm] ⇌ sulfur dioxide [cytosol] | several | - | none (spontaneous) | -
Dicitrate Fe(III) binding (spontaneous) | 2 citrate(3-) + iron(3+) → Fe(III)dicitrate | extracellular space | - | none (spontaneous) | -
Iron transport from ferric-dicitrate via ABC system (periplasm) | Fe(III)dicitrate [periplasm] + ATP(4-) [cytosol] + H2O [cytosol] → ADP(3-) [cytosol] + 2 citrate(3-) [cytosol] + iron(3+) [cytosol] + hydron [cytosol] + phosphate [cytosol] | several | - | GAP | -

Genes: GGGBLJAH_02949, GGGBLJAH_02950, GGGBLJAH_02948, GGGBLJAH_02951, GGGBLJAH_01344, GGGBLJAH_01345, GGGBLJAH_01343, GGGBLJAH_00034, GGGBLJAH_04450, GGGBLJAH_01851, GGGBLJAH_03868, GGGBLJAH_01803, GGGBLJAH_04353, GGGBLJAH_01519, GGGBLJAH_00674, GGGBLJAH_00675, GGGBLJAH_00673, GGGBLJAH_01179, GGGBLJAH_01182, GGGBLJAH_01180, GGGBLJAH_01178, GGGBLJAH_03969, GGGBLJAH_01174, GGGBLJAH_03627, GGGBLJAH_01868, GGGBLJAH_01021, GGGBLJAH_04025, GGGBLJAH_00644, GGGBLJAH_03902, GGGBLJAH_00478, GGGBLJAH_01159, GGGBLJAH_01161, GGGBLJAH_01160, GGGBLJAH_01162, GGGBLJAH_00031, GGGBLJAH_01331, GGGBLJAH_02421, GGGBLJAH_02420, GGGBLJAH_02419, GGGBLJAH_02922, GGGBLJAH_01271, GGGBLJAH_01270, GGGBLJAH_01269, GGGBLJAH_01731, GGGBLJAH_00538, GGGBLJAH_00989, GGGBLJAH_01778, GGGBLJAH_03933, GGGBLJAH_01983, GGGBLJAH_04331, GGGBLJAH_04333, GGGBLJAH_04334, GGGBLJAH_04332, GGGBLJAH_04054, GGGBLJAH_04050, GGGBLJAH_04053, GGGBLJAH_04051, GGGBLJAH_04052, GGGBLJAH_00380, GGGBLJAH_03012, GGGBLJAH_03916, GGGBLJAH_00570, GGGBLJAH_01770, GGGBLJAH_01425, GGGBLJAH_02940, GGGBLJAH_03631, GGGBLJAH_04417, GGGBLJAH_03782, GGGBLJAH_00677, GGGBLJAH_02127, GGGBLJAH_02128, GGGBLJAH_02126, GGGBLJAH_02125, GGGBLJAH_03660, GGGBLJAH_04065, GGGBLJAH_03581, GGGBLJAH_02130, GGGBLJAH_00137, GGGBLJAH_00212, GAP